One subsystem of Path2Models BMID000000140225, a genome-scale metabolic model of Xanthomonas axonopodis pv. citrumelo F1: 6 reactions and 3 genes.
The model assigns no subsystems; reactions are grouped by the KEGG pathway of their KEGG reaction, so a group may be only a fragment of its pathway. Arrows are two-way because the pipeline did not curate directions.

1. Plasmanylcholine 2-acylhydrolase, EC 3.1.1.4
   1-alkyl-sn-glycero-3-phosphocholine + fatty acid anion ⇌ 2-acyl-1-alkyl-sn-glycero-3-phosphocholine + H2O  (intracellular)
   Genes: XACM_1452

2. Acyl-CoA:1-alkyl-sn-glycero-3-phosphocholine O-acyltransferase, EC 2.3.1.23, 2.3.1.63
   1-alkyl-sn-glycero-3-phosphocholine + acyl-CoA ⇌ CoA + 2-acyl-1-alkyl-sn-glycero-3-phosphocholine  (intracellular)
   Genes: XACM_1452

3. Plasmenylethanolamine 2-acylhydrolase, EC 3.1.1.4
   1-(alk-1-enyl)-sn-glycero-3-phosphoethanolamine + fatty acid anion ⇌ 1-(alk-1-enyl)-2-acyl-sn-glycero-3-phosphoethanolamine + H2O  (intracellular)
   Genes: XACM_1452

4. Plasmenylethanolamine ethanolamine phosphohydrolase, EC 3.1.4.3
   H(+) + phosphoethanolamine + 1-O-(alk-1-enyl)-2-O-acylglycerol ⇌ 1-(alk-1-enyl)-2-acyl-sn-glycero-3-phosphoethanolamine + H2O  (intracellular)
   Genes: XACM_1007 or XACM_3079

5. Acyl-CoA:1-alkenylglycerophosphoethanolamine O-acyltransferase, EC 2.3.1.121
   CoA + 1-(alk-1-enyl)-2-acyl-sn-glycero-3-phosphoethanolamine ⇌ acyl-CoA + 1-(alk-1-enyl)-sn-glycero-3-phosphoethanolamine  (intracellular)
   Genes: XACM_1452

6. R07384, EC 2.7.8.1
   H(+) + 1-(alk-1-enyl)-2-acyl-sn-glycero-3-phosphoethanolamine + CMP ⇌ 1-O-(alk-1-enyl)-2-O-acylglycerol + CDP-ethanolamine(1-)  (intracellular)
   Genes: XACM_1007 or XACM_3079

Subsystem: Ether lipid metabolism